CLasA4_BM7 (cristalzucsd/Liberibacter): Lysine Biosynthesis
Organism: an organism or community that the file does not name
11 reactions and 12 genes.

1. Aspartate kinase, EC 2.7.2.4
   ATP + L-Aspartate => ADP + 4-Phospho-L-aspartate  (cytosol)
   Genes: VBICanLib130745_0803

2. Aspartate-semialdehyde dehydrogenase, EC 1.2.1.11
   NADPH + H+ + 4-Phospho-L-aspartate => NADP+ + Phosphate + L-Aspartate 4-semialdehyde  (cytosol)
   Genes: VBICanLib130745_0204

3. Dihydrodipicolinate synthase
   Pyruvate + L-Aspartate 4-semialdehyde => H+ + 2 H2O + 2,3-Dihydrodipicolinate  (cytosol)
   Genes: VBICanLib130745_0171

4. Dihydrodipicolinate reductase (NADPH), EC 1.3.1.26
   NADPH + H+ + 2,3-Dihydrodipicolinate => NADP+ + 2,3,4,5-Tetrahydrodipicolinate  (cytosol)
   Genes: VBICanLib130745_0174

5. Tetrahydrodipicolinate succinylase, EC 2.3.1.117
   H2O + Succinyl-CoA + 2,3,4,5-Tetrahydrodipicolinate => CoA + N-Succinyl-2-L-amino-6-oxoheptanedioate  (cytosol)
   Genes: (VBICanLib130745_0992) and (VBICanLib130745_0993)

6. Succinyldiaminopimelate transaminase, EC 2.6.1.17
   2-Oxoglutarate + N-Succinyl-LL-2,6-diaminoheptanedioate <=> L-Glutamate + N-Succinyl-2-L-amino-6-oxoheptanedioate  (cytosol)
   Genes: VBICanLib130745_0345

7. Homoserine dehydrogenase  NADH   irreversible, EC 1.1.1.3
   H+ + NADH + L-Aspartate 4-semialdehyde <=> NAD+ + L-Homoserine  (cytosol)
   Genes: VBICanLib130745_0832

8. Succinyl-diaminopimelate desuccinylase, EC 3.5.1.18
   H2O + N-Succinyl-LL-2,6-diaminoheptanedioate => Succinate + LL-2,6-Diaminoheptanedioate  (cytosol)
   Genes: VBICanLib130745_0458

9. Diaminopimelate epimerase, EC 5.1.1.7
   LL-2,6-Diaminoheptanedioate <=> Meso-2,6-Diaminoheptanedioate  (cytosol)
   Genes: VBICanLib130745_0534

10. Diaminopimelate decarboxylase, EC 4.1.1.20
   H+ + Meso-2,6-Diaminoheptanedioate => CO2 + L-Lysine  (cytosol)
   Genes: VBICanLib130745_0281

11. Lysyl-tRNA synthetase, EC 6.1.1.6
   ATP + L-Lysine + TRNA(Lys) => AMP + Diphosphate + L-Lysine-tRNA (Lys)  (cytosol)
   Genes: VBICanLib130745_1069